Sulfur metabolism - Sulfolobus acidocaldarius DSM 639
KEGG pathway sai00920
Organism: Sulfolobus acidocaldarius DSM 639 (Prokaryotes > Archaea > Thermoproteota > Sulfolobus)
The steps and any description are KEGG's general ones. This genome's genes are matched to them by orthology.
Class: Metabolism > Energy metabolism

Reactions
  Sulfate <=> Adenylyl sulfate. ATP + Sulfate <=> Diphosphate + Adenylyl sulfate (R00529, EC 2.7.7.4). Catalysed by sulfate adenylyltransferase: sat (Saci_2203).
  3'-Phosphoadenylyl sulfate => Sulfite. Thioredoxin + 3'-Phosphoadenylyl sulfate <=> Thioredoxin disulfide + Sulfite + Adenosine 3',5'-bisphosphate (R02021, EC 1.8.4.8). Catalysed by phosphoadenosine phosphosulfate reductase: cysH (Saci_1925), Saci_2202.
  Sulfite <=> Hydrogen sulfide. Hydrogen sulfide + 3 NADP+ + 3 H2O <=> Sulfite + 3 NADPH + 3 H+ (R00858, EC 1.8.1.2). Catalysed by sulfite reductase (NADPH) hemoprotein beta-component: sir (Saci_2201).
  O-Succinyl-L-homoserine + Hydrogen sulfide => Succinate + L-Homocysteine. O-Succinyl-L-homoserine + Hydrogen sulfide <=> L-Homocysteine + Succinate (R01288, EC 2.5.1.48). Catalysed by cystathionine gamma-synthase: Saci_0971.
  Hydrogen sulfide => Polysulfide. n Hydrogen sulfide + n Quinone <=> Polysulfide + n Hydroquinone (R10152, EC 1.8.5.4). Catalysed by sulfide:quinone oxidoreductase: Saci_0331.
  Methanethiol => Hydrogen sulfide. Methanethiol + Oxygen + H2O <=> Hydrogen sulfide + Formaldehyde + Hydrogen peroxide (R01851, EC 1.8.3.4). Catalysed by methanethiol oxidase: Saci_0305.
  Thiosulfate => Sulfite. Thiosulfate + Cyanide ion <=> Sulfite + Thiocyanate (R01931, EC 2.8.1.1). Catalysed by thiosulfate/3-mercaptopyruvate sulfurtransferase: Saci_2198.
  Sulfur => Hydrogen sulfide. Hydrogen sulfide + NAD+ <=> Sulfur + NADH + H+ (R10419, EC 1.8.1.18). Catalysed by CoA-dependent NAD(P)H sulfur oxidoreductase: npx (Saci_0149).
  Sulfur => Hydrogen sulfide. Hydrogen sulfide + NADP+ <=> Sulfur + NADPH + H+ (R10438, EC 1.8.1.18). Catalysed by CoA-dependent NAD(P)H sulfur oxidoreductase: npx.

Modules complete in this genome
  Sulfur reduction, sulfur => sulfide (M00986)
